# Flagellar assembly - Alteromonas sp. RKMC-009
KEGG pathway alr02040
Organism: Alteromonas sp. RKMC-009 (Prokaryotes > Bacteria > other Gammaproteobacteria > Alteromonas)
The steps and any description are KEGG's general ones. This genome's genes are matched to them by orthology.
Class: Cellular Processes > Cell motility

Genes:
  fliE (DS731_06535): flagellar hook-basal body complex protein FliE [K02408]
  fliF (DS731_06540): flagellar basal body M-ring protein FliF [K02409]
  fliG (DS731_06545): flagellar motor switch protein FliG [K02410]
  fliH (DS731_06550): flagellar assembly protein FliH [K02411]
  fliI (DS731_06555): flagellar protein export ATPase FliI [K02412; EC 7.4.2.8]
  fliJ (DS731_06560): flagellar export protein FliJ [K02413]
  DS731_06565: flagellar hook-length control protein FliK [K02414]
  fliL (DS731_06570): flagellar basal body-associated protein FliL [K02415]
  fliL (DS731_00350): flagellar basal body-associated protein FliL [K02415]
  fliM (DS731_06575): flagellar motor switch protein FliM [K02416]
  fliN (DS731_06580): flagellar motor switch protein FliN [K02417]
  fliO (DS731_06585): flagellar biosynthetic protein FliO [K02418]
  fliP (DS731_06590): flagellar type III secretion system pore protein FliP [K02419]
  fliQ (DS731_06595): flagellar biosynthesis protein FliQ [K02420]
  fliR (DS731_06600): flagellar type III secretion system protein FliR [K02421]
  flhA (DS731_06615): flagellar biosynthesis protein FlhA [K02400]
  flhB (DS731_06605): flagellar biosynthesis protein FlhB [K02401]
  flgA (DS731_06255): flagellar basal body P-ring formation protein FlgA [K02386]
  flgB (DS731_06270): flagellar basal body rod protein FlgB [K02387]
  flgC (DS731_06275): flagellar basal body rod protein FlgC [K02388]
  flgD (DS731_06280): flagellar hook assembly protein FlgD [K02389]
  flgE (DS731_06285): flagellar hook protein FlgE [K02390]
  flgF (DS731_06290): flagellar basal-body rod protein FlgF [K02391]
  flgG (DS731_06295): flagellar basal-body rod protein FlgG [K02392]
  flgH (DS731_06300): flagellar basal body L-ring protein FlgH [K02393]
  DS731_02330: flagellar basal body L-ring protein FlgH [K02393]
  DS731_06305: flagellar basal body P-ring protein FlgI [K02394]
  flgJ (DS731_06310): flagellar assembly peptidoglycan hydrolase FlgJ [K02395]
  flgK (DS731_06315): flagellar hook-associated protein FlgK [K02396]
  flgL (DS731_06320): flagellar hook-associated protein 3 [K02397]
  DS731_06240: flagellar biosynthesis protein FlgP [K09860]
  DS731_18230: sel1 repeat family protein [K21217]
  DS731_07220: OmpA family protein [K21218]
  DS731_06330: flagellin FliC [K02406]
  DS731_06335: flagellin FliC [K02406]
  DS731_06340: flagellin FliC [K02406]
  DS731_06515: flagellin [K02406]
  DS731_06350: flagellar hook protein [K02407]
  fliS (DS731_06355): flagellar export chaperone FliS [K02422]
  pomA (DS731_14115): flagellar motor protein PomA [K02556]
  motB (DS731_14110): flagellar motor protein MotB [K02557]
  flgM (DS731_06250): flagellar biosynthesis anti-sigma factor FlgM [K02398]
  DS731_06245: flagellar protein FlgN [K02399]
  rpoD (DS731_03940): RNA polymerase sigma factor RpoD [K03086]
  DS731_06520: sigma-54-dependent Fis family transcriptional regulator [K10941]
  DS731_04420: RNA polymerase factor sigma-54 [K03092]
  DS731_06530: sigma-54-dependent Fis family transcriptional regulator [K10943]
  DS731_06630: RNA polymerase sigma factor FliA [K02405]
